Carbon metabolism - Pseudosulfitobacter sp. DSM 107133
KEGG pathway psdm01200
Organism: Pseudosulfitobacter sp. DSM 107133
Genes are placed on KEGG's reference pathway by orthology. The organism may not use every step.
Only part of this genome's gene assignments is listed here.
Class: Pathway map

Propanoyl-CoA metabolism, propanoyl-CoA => succinyl-CoA (module M00741, partly present):
Step 1: Propanoyl-CoA => (S)-Methylmalonyl-CoA. ATP + Propanoyl-CoA + HCO3- <=> ADP + Orthophosphate + (S)-Methylmalonyl-CoA (R01859, EC 6.4.1.3). Catalysed by propionyl-CoA carboxylase alpha subunit: accA1_1 (DSM107133_01074); propionyl-CoA carboxylase beta subunit: pccB_1 (DSM107133_01069).
Step 2: (S)-Methylmalonyl-CoA => (R)-Methylmalonyl-CoA. Reaction R02765.
Step 3: (R)-Methylmalonyl-CoA <=> Succinyl-CoA (R00833, EC 5.4.99.2). Catalysed by methylmalonyl-CoA mutase: scpA_2 (DSM107133_01077).

Further reactions:
- Acetyl-CoA => Malonyl-CoA. ATP + Acetyl-CoA + HCO3- <=> ADP + Orthophosphate + Malonyl-CoA (R00742, EC 6.4.1.2). Catalysed by acetyl-CoA carboxylase, biotin carboxylase subunit: accC (DSM107133_02526); acetyl-CoA carboxylase carboxyl transferase subunit beta: accD (DSM107133_03513).
- Fumarate <=> (S)-Malate. (S)-Malate <=> Fumarate + H2O (R01082, EC 4.2.1.2). Catalysed by fumarate hydratase, class II: fumC (DSM107133_01904).
- L-Malyl-CoA <=> Acetyl-CoA + Glyoxylate (R00473, EC 4.1.3.24). Catalysed by malyl-CoA/(S)-citramalyl-CoA lyase: mcl1 (DSM107133_00651).
- Propanoyl-CoA <=> L-erythro-3-Methylmalyl-CoA. Propanoyl-CoA + Glyoxylate <=> L-erythro-3-Methylmalyl-CoA (R00934, EC 4.1.3.24). Catalysed by malyl-CoA/(S)-citramalyl-CoA lyase: mcl1.
- L-erythro-3-Methylmalyl-CoA <=> 2-Methylfumaryl-CoA. L-erythro-3-Methylmalyl-CoA <=> 2-Methylfumaryl-CoA + H2O (R05076, EC 4.2.1.148). Catalysed by 2-methylfumaryl-CoA hydratase: mch (DSM107133_00763).
- (3S)-Citramalyl-CoA <=> Acetyl-CoA + Pyruvate (R00237, EC 4.1.3.25). Catalysed by malyl-CoA/(S)-citramalyl-CoA lyase: mcl1.
- Succinate <=> Succinyl-CoA. ATP + Succinate + CoA <=> ADP + Orthophosphate + Succinyl-CoA (R00405, EC 6.2.1.5). Catalysed by succinyl-CoA synthetase alpha subunit: sucD (DSM107133_00753); succinyl-CoA synthetase beta subunit: sucC (DSM107133_00755).
- D-Ribose 5-phosphate <=> D-Ribulose 5-phosphate (R01056, EC 5.3.1.6). Catalysed by ribose 5-phosphate isomerase A: rpiA (DSM107133_01198).
- Pyruvate => Oxaloacetate. ATP + Pyruvate + HCO3- <=> ADP + Orthophosphate + Oxaloacetate (R00344, EC 6.4.1.1). Catalysed by pyruvate carboxylase: cfiB_1 (DSM107133_02472), cfiB_2 (DSM107133_04156).
- 2-Oxoglutarate <=> Isocitrate. Isocitrate + NADP+ <=> 2-Oxoglutarate + CO2 + NADPH + H+ (R00267, EC 1.1.1.42). Catalysed by isocitrate dehydrogenase: icd_2 (DSM107133_02084).
- Phosphoenolpyruvate => Pyruvate. ATP + Pyruvate <=> ADP + Phosphoenolpyruvate (R00200, EC 2.7.1.40). Catalysed by pyruvate kinase: ttuE (DSM107133_00660).
- Glycine => Ammonia. Glycine + Tetrahydrofolate + NAD+ <=> 5,10-Methylenetetrahydrofolate + Ammonia + CO2 + NADH + H+ (R01221, EC 1.4.1.27). Catalysed by glycine cleavage system T protein (aminomethyltransferase): gcvT (DSM107133_00435).
- Acetate => Acetyl-CoA. ATP + Acetate + CoA <=> AMP + Diphosphate + Acetyl-CoA (R00235, EC 6.2.1.1). Catalysed by acetyl-CoA synthetase: acsA_1 (DSM107133_01452), acsA_3 (DSM107133_02382).
- Formate + Tetrahydrofolate => 10-Formyltetrahydrofolate. Tetrahydrofolate + Formate + ATP <=> ADP + Orthophosphate + 10-Formyltetrahydrofolate (R00943, EC 6.3.4.3). Catalysed by formate--tetrahydrofolate ligase: fhs (DSM107133_01341).
- 10-Formyltetrahydrofolate => 5,10-Methenyltetrahydrofolate. 5,10-Methenyltetrahydrofolate + H2O <=> 10-Formyltetrahydrofolate + H+ (R01655, EC 3.5.4.9). Catalysed by methylenetetrahydrofolate dehydrogenase (NADP+) / methenyltetrahydrofolate cyclohydrolase: folD (DSM107133_01342).
- 5,10-Methenyltetrahydrofolate => 5,10-Methylenetetrahydrofolate. 5,10-Methylenetetrahydrofolate + NADP+ <=> 5,10-Methenyltetrahydrofolate + NADPH (R01220, EC 1.5.1.5). Catalysed by methylenetetrahydrofolate dehydrogenase (NADP+) / methenyltetrahydrofolate cyclohydrolase: folD.
- 3-Oxopropanoate => Acetyl-CoA. 3-Oxopropanoate + CoA + NAD+ <=> Acetyl-CoA + CO2 + NADH + H+ (R00705, EC 1.2.1.18, 1.2.1.27). Catalysed by malonate-semialdehyde dehydrogenase (acetylating) / methylmalonate-semialdehyde dehydrogenase: bauC (DSM107133_01610).
- 3-Oxopropanoate => Acetyl-CoA. 3-Oxopropanoate + CoA + NADP+ <=> Acetyl-CoA + CO2 + NADPH + H+ (R00706, EC 1.2.1.18). Catalysed by malonate-semialdehyde dehydrogenase (acetylating) / methylmalonate-semialdehyde dehydrogenase: bauC.
- [Protein]-S8-aminomethyldihydrolipoyllysine + Tetrahydrofolate <=> Dihydrolipoylprotein + 5,10-Methylenetetrahydrofolate + Ammonia (R04125, EC 2.1.2.10). Catalysed by glycine cleavage system T protein (aminomethyltransferase): gcvT.
- L-Serine => O-Acetyl-L-serine. L-Serine + Acetyl-CoA <=> O-Acetyl-L-serine + CoA (R00586, EC 2.3.1.30). Catalysed by serine O-acetyltransferase: cysE (DSM107133_01580).
- D-Ribose 5-phosphate <=> 5-Phospho-alpha-D-ribose 1-diphosphate. ATP + D-Ribose 5-phosphate <=> AMP + 5-Phospho-alpha-D-ribose 1-diphosphate (R01049, EC 2.7.6.1). Catalysed by ribose-phosphate pyrophosphokinase: prs (DSM107133_02834).
- 2-Oxoglutarate <=> L-Glutamate. L-Glutamate + NADP+ + H2O <=> 2-Oxoglutarate + Ammonia + NADPH + H+ (R00248, EC 1.4.1.3). Catalysed by glutamate dehydrogenase (NAD(P)+): gdhA (DSM107133_02953).
- Pyruvate => Acetyl-CoA. Pyruvate + CoA + NAD+ <=> Acetyl-CoA + CO2 + NADH + H+ (R00209, EC 1.2.1.104). Catalysed by pyruvate dehydrogenase E1 component subunit beta: bfmBAB (DSM107133_01582); pyruvate dehydrogenase E1 component: aceE (DSM107133_03854).
- 2-Oxoglutarate => Succinyl-CoA. 2-Oxoglutarate + CoA + NAD+ <=> Succinyl-CoA + CO2 + NADH + H+ (R08549, EC 1.2.1.105). Catalysed by 2-oxoglutarate dehydrogenase E1 component: sucA (DSM107133_00752); 2-oxoglutarate dehydrogenase E2 component (dihydrolipoamide succinyltransferase): sucB (DSM107133_00751).
- L-Serine => Ammonia + Pyruvate. L-Serine <=> Pyruvate + Ammonia (R00220, EC 4.3.1.19). Catalysed by threonine dehydratase: ilvA (DSM107133_00066), thadh_1 (DSM107133_02727).
- Formaldehyde => Formate. S-(Hydroxymethyl)glutathione + NAD+ <=> S-Formylglutathione + NADH + H+ (R06983, EC 1.1.1.284). Catalysed by S-(hydroxymethyl)glutathione dehydrogenase / alcohol dehydrogenase: flhA_1 (DSM107133_00969).
- D-Glucono-1,5-lactone => D-Gluconic acid. D-Glucono-1,5-lactone + H2O <=> D-Gluconic acid (R01519, EC 3.1.1.17). Catalysed by gluconolactonase: gnl (DSM107133_04951).

Modules complete in this genome:
- Citrate cycle, first carbon oxidation, oxaloacetate => 2-oxoglutarate (M00010)
- PRPP biosynthesis, ribose-5P => PRPP (M00005)
